One subsystem of EMBL GEMs Helicobacter apodemus MIT 03 7007, a genome-scale metabolic model of Helicobacter apodemus MIT 03 7007: 76 reactions and 62 genes.
The model file names no subsystems; reactions are grouped by the subsystem or pathway that their identifiers have in BiGG, VMH, KEGG or MetaCyc, so a group may be only a fragment of its pathway.

1. 4-aminobenzoate synthase, EC 4.1.3.38
   4-amino-4-deoxychorismate -> 4-Aminobenzoate + H+ + Pyruvate  (cytosol)
   Genes: WP_034554983.1

2. 1-deoxy-D-xylulose 5-phosphate synthase, EC 2.2.1.7
   Glyceraldehyde 3-phosphate + H+ + Pyruvate -> CO2 + 1-deoxy-D-xylulose 5-phosphate  (cytosol)
   Genes: WP_084590117.1

3. 1-deoxy-D-xylulose reductoisomerase, EC 1.1.1.267
   1-deoxy-D-xylulose 5-phosphate + H+ + NADPH -> 2-C-methyl-D-erythritol 4-phosphate + NADP+  (cytosol)
   Genes: WP_034554798.1

4. 2-C-methyl-D-erythritol 4-phosphate cytidylyltransferase, EC 2.7.7.60
   2-C-methyl-D-erythritol 4-phosphate + CTP + H+ -> 4-(cytidine 5'-diphospho)-2-C-methyl-D-erythritol + Diphosphate  (cytosol)
   Genes: WP_034554406.1 or WP_034554804.1

5. 4-(cytidine 5'-diphospho)-2-C-methyl-D-erythritol kinase, EC 2.7.1.148
   4-(cytidine 5'-diphospho)-2-C-methyl-D-erythritol + ATP -> 2-phospho-4-(cytidine 5'-diphospho)-2-C-methyl-D-erythritol + ADP + H+  (cytosol)
   Genes: WP_034554350.1

6. 2-C-methyl-D-erythritol 2,4-cyclodiphosphate synthase, EC 4.6.1.12
   2-phospho-4-(cytidine 5'-diphospho)-2-C-methyl-D-erythritol -> 2-C-methyl-D-erythritol 2,4-cyclodiphosphate + CMP  (cytosol)
   Genes: WP_034554406.1

7. Thiazole phosphate synthesis
   ATP + Dehydroglycine + 1-deoxy-D-xylulose 5-phosphate + H+ + IscS with bound sulfur + NADPH -> 4-Methyl-5-(2-phosphoethyl)-thiazole + AMP + CO2 + 2 H2O + IscS sulfur acceptor protein + NADP+ + Diphosphate  (cytosol)

8. Thiamine-phosphate diphosphorylase, EC 2.5.1.3
   2-Methyl-4-amino-5-hydroxymethylpyrimidine diphosphate + 4-Methyl-5-(2-phosphoethyl)-thiazole + H+ -> Diphosphate + Thiamin monophosphate  (cytosol)
   Genes: WP_034553419.1 or WP_034553975.1 or WP_034554661.1

9. Thiamine-phosphate kinase, EC 2.7.4.16
   ATP + Thiamin monophosphate -> ADP + Thiamine diphosphate  (cytosol)
   Genes: WP_034554447.1

10. ISC Cysteine desulfuration
   L-Cysteine + IscS sulfur acceptor protein -> L-Alanine + IscS with bound sulfur  (cytosol)
   Genes: WP_034552433.1

11. ISC [2Fe-2S] regeneration
   [2Fe-1S] desulfurated iron-sulfur cluster + IscS with bound sulfur + IscU scaffold protein -> 4 H+ + IscS sulfur acceptor protein + IscU with bound [2Fe-2S] cluster  (cytosol)
   Genes: WP_034552433.1 and WP_034554784.1

12. ISC [2Fe-2S] Transfer
   4 H+ + IscU with bound [2Fe-2S] cluster -> [2Fe-2S] iron-sulfur cluster + IscU scaffold protein  (cytosol)
   Genes: WP_034552433.1 and WP_034554784.1

13. Biotin synthase
   [2Fe-2S] iron-sulfur cluster + S-Adenosyl-L-methionine + Dethiobiotin -> [2Fe-1S] desulfurated iron-sulfur cluster + Biotin + 5'-Deoxyadenosine + H+ + L-Methionine  (cytosol)

14. Biotin synthase, EC 2.8.1.6
   Dethiobiotin + 2 Sulfur <-> Biotin + Hydrogen sulfide  (cytosol)

15. 5'-deoxyadenosine nuclosidase
   5'-Deoxyadenosine + H2O -> 5'-deoxyribose + Adenine  (cytosol)

16. 5-amino-6-(5-phosphoribosylamino)uracil reductase, EC 1.1.1.193
   5-Amino-6-(5'-phosphoribosylamino)uracil + H+ + NADPH -> 5-Amino-6-(5'-phosphoribitylamino)uracil + NADP+  (cytosol)
   Genes: WP_034554440.1

17. Pyrimidine phosphatase, EC 3.1.3.-
   5-Amino-6-(5'-phosphoribitylamino)uracil + H2O -> 4-(1-D-Ribitylamino)-5-aminouracil + Phosphate  (cytosol)

18. Riboflavin synthase, EC 2.5.1.78
   4-(1-D-Ribitylamino)-5-aminouracil + 3,4-dihydroxy-2-butanone 4-phosphate -> 6,7-Dimethyl-8-(1-D-ribityl)lumazine + 2 H2O + Phosphate  (cytosol)
   Genes: WP_034553385.1 and WP_034555208.1

19. Riboflavin synthase, EC 2.5.1.9
   2 6,7-Dimethyl-8-(1-D-ribityl)lumazine -> 4-(1-D-Ribitylamino)-5-aminouracil + Riboflavin  (cytosol)
   Genes: WP_034553385.1 and WP_034555208.1

20. Flavin reductase, EC 1.5.1.41
   H+ + NADPH + Riboflavin -> NADP+ + Reduced riboflavin  (cytosol)
   Genes: WP_034553957.1

21. Riboflavin kinase, EC 2.7.1.26
   ATP + Riboflavin -> ADP + FMN + H+  (cytosol)
   Genes: WP_034553201.1

22. FMN adenylyltransferase, EC 2.7.7.2
   ATP + FMN + H+ -> FAD + Diphosphate  (cytosol)
   Genes: WP_034553201.1

23. Aspartate 1-decarboxylase, EC 4.1.1.15
   L-Aspartate + H+ -> Beta-Alanine + CO2  (cytosol)
   Genes: WP_034553919.1

24. Pantothenate synthase, EC 6.3.2.1
   Beta-Alanine + ATP + (R)-Pantoate -> AMP + H+ + (R)-Pantothenate + Diphosphate  (cytosol)
   Genes: WP_034554013.1

25. Pantothenate kinase, EC 2.7.1.33
   ATP + (R)-Pantothenate -> D-4'-Phosphopantothenate + ADP + H+  (cytosol)
   Genes: WP_034554281.1

26. Phosphopantothenate-cysteine ligase, EC 6.3.2.5
   D-4'-Phosphopantothenate + CTP + L-Cysteine -> N-((R)-4-Phosphopantothenoyl)-L-cysteine + CMP + H+ + Diphosphate  (cytosol)
   Genes: WP_034553340.1

27. Phosphopantothenoylcysteine decarboxylase, EC 4.1.1.36
   N-((R)-4-Phosphopantothenoyl)-L-cysteine + H+ -> CO2 + Pantetheine 4'-phosphate  (cytosol)
   Genes: WP_034553340.1

28. Pantetheine-phosphate adenylyltransferase, EC 2.7.7.3
   ATP + H+ + Pantetheine 4'-phosphate -> Dephospho-CoA + Diphosphate  (cytosol)
   Genes: WP_034554711.1

29. Dephospho-CoA kinase, EC 2.7.1.24
   ATP + Dephospho-CoA -> ADP + CoA + H+  (cytosol)
   Genes: WP_034554874.1

30. L-aspartate oxidase, EC 1.4.3.16
   L-Aspartate + O2 -> H+ + Hydrogen peroxide + Iminoaspartate  (cytosol)
   Genes: WP_034553594.1

31. Quinolinate synthase, EC 2.5.1.72
   Dihydroxyacetone phosphate + Iminoaspartate -> 2 H2O + Phosphate + Quinolinate  (cytosol)
   Genes: WP_034554451.1

32. Nicotinate-nucleotide diphosphorylase (carboxylating), EC 2.4.2.19
   2 H+ + 5-Phospho-alpha-D-ribose 1-diphosphate + Quinolinate -> CO2 + Nicotinate D-ribonucleotide + Diphosphate  (cytosol)
   Genes: WP_034554449.1

33. Biotin synthase (ala-L producing)
   L-Cysteine + Dethiobiotin -> L-Alanine + Biotin + 2 H+  (cytosol)
   Genes: WP_034554684.1

34. Chorismate pyruvate lyase, EC 4.1.3.40
   Chorismate -> 4-Hydroxybenzoate + Pyruvate  (cytosol)
   Genes: WP_034554843.1

35. Hydroxybenzoate octaprenyltransferase, EC 2.5.1.39
   4-Hydroxybenzoate + All-trans-Octaprenyl diphosphate -> 3-Octaprenyl-4-hydroxybenzoate + Diphosphate  (cytosol)
   Genes: WP_052087323.1

36. Octaprenyl-hydroxybenzoate decarboxylase, EC 4.1.1.98
   3-Octaprenyl-4-hydroxybenzoate + H+ -> 2-Octaprenylphenol + CO2  (cytosol)
   Genes: WP_034552293.1

37. 2-Octaprenylphenol hydroxylase
   2-Octaprenylphenol + 0.5 O2 -> 2-Octaprenyl-6-hydroxyphenol  (cytosol)

38. 3,4-Dihydroxy-2-butanone-4-phosphate synthase, EC 4.1.99.12
   D-Ribulose 5-phosphate -> 3,4-dihydroxy-2-butanone 4-phosphate + Formate + H+  (cytosol)
   Genes: WP_034553135.1

39. Dihydrofolate synthase, EC 6.3.2.17
   ATP + Dihydropteroate + L-Glutamate -> ADP + 7,8-Dihydrofolate + H+ + Phosphate  (cytosol)
   Genes: WP_034552812.1

40. Dihydrofolate reductase, EC 1.5.1.3
   7,8-Dihydrofolate + H+ + NADPH <-> NADP+ + 5,6,7,8-Tetrahydrofolate  (cytosol)

41. 1,4-dihydroxy-2-napthoyl-CoA synthase
   H+ + O-Succinylbenzoyl-CoA -> 1,4-dihydroxy-2-napthoyl-CoA + H2O  (cytosol)

42. 1,4-dihydroxy-2-napthoyl-CoA thioesterase
   1,4-dihydroxy-2-napthoyl-CoA + H2O -> CoA + 1,4-Dihydroxy-2-naphthoate + H+  (cytosol)
   Genes: WP_052087366.1

43. 1,4-dihydroxy-2-naphthoate octaprenyltransferase, EC 2.5.1.74
   1,4-Dihydroxy-2-naphthoate + H+ + All-trans-Octaprenyl diphosphate -> 2-Demethylmenaquinol 8 + CO2 + Diphosphate  (cytosol)

44. S-adenosylmethione:2-demthylmenaquinole methyltransferase (menaquinone 8), EC 2.1.1.163
   2-Demethylmenaquinol 8 + S-Adenosyl-L-methionine -> S-Adenosyl-L-homocysteine + H+ + Menaquinol 8  (cytosol)

45. 1-hydroxy-2-methyl-2-(E)-butenyl 4-diphosphate reductase (dmpp), EC 1.17.1.2
   H+ + 1-hydroxy-2-methyl-2-(E)-butenyl 4-diphosphate + NADH -> Dimethylallyl diphosphate + H2O + NAD+  (cytosol)
   Genes: WP_034552224.1 or WP_034552227.1

46. Dimethylallyltranstransferase, EC 2.5.1.1
   Dimethylallyl diphosphate + Isopentenyl diphosphate -> Geranyl diphosphate + Diphosphate  (cytosol)
   Genes: WP_034553923.1

47. Geranyltranstransferase, EC 2.5.1.10
   Geranyl diphosphate + Isopentenyl diphosphate -> Farnesyl diphosphate + Diphosphate  (cytosol)
   Genes: WP_034553923.1

48. Octaprenyl pyrophosphate synthase, EC 2.5.1.90
   Farnesyl diphosphate + 5 Isopentenyl diphosphate -> All-trans-Octaprenyl diphosphate + 5 Diphosphate  (cytosol)
   Genes: WP_034554122.1

49. Undecaprenyl diphosphate synthase, EC 2.5.1, 2.5.1.31, 2.5.1.
   Farnesyl diphosphate + 8 Isopentenyl diphosphate -> 8 Diphosphate + Undecaprenyl diphosphate  (cytosol)
   Genes: WP_034553338.1

50. GDP diphosphokinase, EC 2.7.6.5
   ATP + GDP -> AMP + H+ + Guanosine 3',5'-bis(diphosphate)  (cytosol)
   Genes: WP_034554060.1

51. Guanosine-3',5'-bis(diphosphate) 3'-diphosphatase, EC 3.1.7.2
   H2O + Guanosine 3',5'-bis(diphosphate) -> GDP + Diphosphate  (cytosol)
   Genes: WP_034554060.1

52. GTP cyclohydrolase I, EC 3.5.4.16
   GTP + H2O -> 2-Amino-4-hydroxy-6-(erythro-1,2,3-trihydroxypropyl)dihydropteridine triphosphate + Formate + H+  (cytosol)
   Genes: WP_034554175.1 or WP_034554622.1

53. Dihydroneopterin triphosphate pyrophosphatase, EC 3.6.1.67
   2-Amino-4-hydroxy-6-(erythro-1,2,3-trihydroxypropyl)dihydropteridine triphosphate + H2O -> Dihydroneopterin monophosphate + H+ + Diphosphate  (cytosol)
   Genes: WP_034552084.1 or WP_034554334.1

54. Dihydroneopterin monophosphate dephosphorylase, EC 3.6.1.-
   Dihydroneopterin monophosphate + H2O -> Dihydroneopterin + Phosphate  (cytosol)
   Genes: WP_034552084.1 or WP_034554334.1

55. GTP diphosphokinase, EC 2.7.6.5
   ATP + GTP -> AMP + Guanosine 3'-diphosphate 5'-triphosphate + H+  (cytosol)
   Genes: WP_034554060.1

56. Guanosine 3'-diphosphate 5'-triphosphate 3'-diphosphatase, EC 3.1.7.2
   Guanosine 3'-diphosphate 5'-triphosphate + H2O -> GTP + Diphosphate  (cytosol)
   Genes: WP_034554060.1

57. Hydroxymethylpyrimidine kinase (ATP), EC 2.7.1.49
   4-Amino-5-hydroxymethyl-2-methylpyrimidine + ATP -> 4-Amino-2-methyl-5-phosphomethylpyrimidine + ADP + H+  (cytosol)
   Genes: WP_034554661.1

58. Phosphomethylpyrimidine kinase, EC 2.7.4.7
   4-Amino-2-methyl-5-phosphomethylpyrimidine + ATP -> 2-Methyl-4-amino-5-hydroxymethylpyrimidine diphosphate + ADP  (cytosol)
   Genes: WP_034554661.1

59. 1-hydroxy-2-methyl-2-(E)-butenyl 4-diphosphate reductase (ipdp), EC 1.17.1.2
   H+ + 1-hydroxy-2-methyl-2-(E)-butenyl 4-diphosphate + NADH -> H2O + Isopentenyl diphosphate + NAD+  (cytosol)
   Genes: WP_034552224.1 or WP_034552227.1

60. 3-methyl-2-oxobutanoate hydroxymethyltransferase, EC 2.1.2.11
   3-Methyl-2-oxobutanoate + H2O + 5,10-Methylenetetrahydrofolate -> 2-Dehydropantoate + 5,6,7,8-Tetrahydrofolate  (cytosol)
   Genes: WP_034554697.1

61. 2-dehydropantoate 2-reductase, EC 1.1.1.169
   2-Dehydropantoate + H+ + NADPH -> NADP+ + (R)-Pantoate  (cytosol)
   Genes: WP_034552974.1

62. NAD diphosphatase, EC 3.6.1.9
   H2O + NAD+ -> AMP + 2 H+ + NMN  (cytosol)
   Genes: WP_034552285.1

63. Nicotinamide-nucleotide adenylyltransferase, EC 2.7.7.18
   ATP + H+ + NMN -> NAD+ + Diphosphate  (cytosol)

64. NAD kinase, EC 2.7.1.23
   ATP + NAD+ -> ADP + H+ + NADP+  (cytosol)
   Genes: WP_034553065.1

65. NAD synthase (nh3), EC 6.3.1.5
   ATP + Deamino-NAD+ + Ammonium -> AMP + H+ + NAD+ + Diphosphate  (cytosol)
   Genes: WP_034553451.1

66. Tyrosine lyase, EC 4.1.99.19
   S-Adenosyl-L-methionine + NADPH + L-Tyrosine -> P-Cresol + 5'-Deoxyadenosine + Dehydroglycine + H+ + L-Methionine + NADP+  (cytosol)
   Genes: WP_034554050.1

67. Coproporphyrinogen oxidase (O2 required), EC 1.3.3.3
   Coproporphyrinogen III + 2 H+ + O2 -> 2 CO2 + 2 H2O + Protoporphyrinogen IX  (cytosol)
   Genes: WP_034553907.1 or (WP_034554314.1 and WP_034554403.1)

68. Protoporphyrinogen oxidase (aerobic), EC 1.3.3.4
   1.5 O2 + Protoporphyrinogen IX -> 3 H2O + Protoporphyrin  (cytosol)
   Genes: WP_034553363.1 or WP_034553551.1

69. Ferrochelatase, EC 4.99.1.1
   Fe2+ + Protoporphyrin -> 2 H+ + Protoheme  (cytosol)
   Genes: WP_034553966.1

70. Glutamate-1-semialdehyde aminotransferase, EC 5.4.3.8
   L-Glutamate 1-semialdehyde <-> 5-Amino-4-oxopentanoate  (cytosol)
   Genes: WP_034553776.1

71. Porphobilinogen synthase, EC 4.2.1.24
   2 5-Amino-4-oxopentanoate -> H+ + 2 H2O + Porphobilinogen  (cytosol)
   Genes: WP_034552930.1

72. Hydroxymethylbilane synthase, EC 4.3.1.8
   H2O + 4 Porphobilinogen -> Hydroxymethylbilane + 4 Ammonium  (cytosol)
   Genes: WP_034552943.1

73. Uroporphyrinogen-III synthase, EC 4.2.1.75
   Hydroxymethylbilane -> H2O + Uroporphyrinogen III  (cytosol)

74. Uroporphyrinogen decarboxylase (uroporphyrinogen III), EC 4.1.1.37
   4 H+ + Uroporphyrinogen III -> 4 CO2 + Coproporphyrinogen III  (cytosol)
   Genes: WP_034553109.1

75. Glutamyl-tRNA reductase, EC 1.2.1.70
   L-Glutamyl-tRNA(Glu) + H+ + NADPH -> L-Glutamate 1-semialdehyde + NADP+ + TRNA (Glu)  (cytosol)
   Genes: WP_034554121.1

76. Glutamyl-tRNA synthetase, EC 6.1.1.24
   ATP + L-Glutamate + TRNA (Glu) -> AMP + L-Glutamyl-tRNA(Glu) + Diphosphate  (cytosol)
   Genes: WP_034553673.1 and WP_034554706.1

Genes: WP_034554983.1, WP_034554440.1, WP_034553919.1, WP_034553594.1, WP_034554684.1, WP_034554350.1, WP_034554843.1, WP_034553907.1, WP_034554314.1, WP_034554403.1, WP_034553135.1, WP_034552812.1, WP_052087366.1, WP_034553923.1, WP_034552224.1, WP_034552227.1, WP_034552084.1, WP_034554334.1, WP_034554874.1, WP_034552974.1, WP_034554798.1, WP_084590117.1, WP_034553966.1, WP_034553957.1, WP_034553201.1, WP_034553776.1, WP_034554060.1, WP_034554121.1, WP_034553673.1, WP_034554706.1, WP_034554175.1, WP_034554622.1, WP_052087323.1, WP_034552943.1, WP_034554661.1, WP_034552433.1, WP_034554784.1, WP_034554406.1, WP_034554804.1, WP_034554697.1, WP_034552285.1, WP_034553065.1, WP_034553451.1, WP_034554449.1, WP_034554122.1, WP_034552293.1, WP_034554013.1, WP_034554281.1, WP_034552930.1, WP_034553340.1, WP_034553363.1, WP_034553551.1, WP_034554711.1, WP_034554451.1, WP_034553385.1, WP_034555208.1, WP_034554447.1, WP_034553419.1, WP_034553975.1, WP_034554050.1, WP_034553338.1, WP_034553109.1

Subsystem: Cofactor and Prosthetic Group Biosynthesis